Path2Models BMID000000140661: Lysine degradation
Organism: Acinetobacter baumannii (strain SDF)
8 reactions and 12 genes.
The model assigns no subsystems; reactions are grouped by the KEGG pathway of their KEGG reaction, so a group may be only a fragment of its pathway. Arrows are two-way because the pipeline did not curate directions.

reaction | equation | compartment | EC | gene rule | PMID
(S)-3-Hydroxybutanoyl-CoA hydro-lyase | H2O + crotonoyl-CoA(4-) ⇌ (S)-3-hydroxybutanoyl-CoA(4-) | intracellular | 4.2.1.-, 4.2.1.116, 4.2.1.17, 4.2.1.55 | ABSDF0590 or ABSDF3220 | -
(S)-3-Hydroxybutanoyl-CoA:NAD+ oxidoreductase | H(+) + NADH(2-) + acetoacetyl-CoA(4-) ⇌ (S)-3-hydroxybutanoyl-CoA(4-) + NAD(+) | intracellular | 1.1.1.157, 1.1.1.211, 1.1.1.35 | ABSDF0590 or ABSDF3220 | -
4-Trimethylammoniobutanal:NAD+ 1-oxidoreductase | H2O + NAD(+) + 4-trimethylammoniobutanal ⇌ 2 H(+) + NADH(2-) + 4-(trimethylammonio)butanoate | intracellular | 1.2.1.3, 1.2.1.47 | ABSDF1638 | -
Butanoyl-CoA:(acceptor) 2,3-oxidoreductase | H(+) + NADH(2-) + crotonoyl-CoA(4-) ⇌ butanoyl-CoA + NAD(+) | intracellular | 1.3.1.44, 1.3.8.1, 1.3.99.2 | ABSDF1191 or ABSDF1861 or ABSDF2875 | -
Acetyl-CoA:acetyl-CoA C-acetyltransferase | CoA + acetoacetyl-CoA(4-) ⇌ 2 acetyl-CoA(4-) | intracellular | 2.3.1.16, 2.3.1.9 | ABSDF0591 or ABSDF0602 or ABSDF2214 | -
2-Oxoadipate:lipoamde 2-oxidoreductase(decarboxylating and acceptor-succinylating) | 2 H(+) + 2-oxoadipate(2-) + Enzyme N6-(lipoyl)lysine ⇌ CO(2) + [Dihydrolipoyllysine-residue succinyltransferase] S-glutaryldihydrolipoyllysine | intracellular | 1.2.4.2 | ABSDF0775 | -
Glutaryl-CoA:dihydrolipoamide S-succinyltransferase | dihydrolipoylprotein + glutaryl-CoA(5-) ⇌ CoA + [Dihydrolipoyllysine-residue succinyltransferase] S-glutaryldihydrolipoyllysine | intracellular | 2.3.1.61 | ABSDF0776 | -
Glutaryl-CoA:(acceptor) 2,3-oxidoreductase (decarboxylating) | CO(2) + crotonoyl-CoA(4-) + a reduced electron-transfer flavoprotein ⇌ Electron-transferring flavoprotein + glutaryl-CoA(5-) | intracellular | 1.3.8.6, 1.3.99.7 | ABSDF2744 | -

Genes: ABSDF0590, ABSDF3220, ABSDF0591, ABSDF0602, ABSDF2214, ABSDF0775, ABSDF2744, ABSDF1638, ABSDF0776, ABSDF1191, ABSDF1861, ABSDF2875